ML_bin_16_pep (JianfengLiu1/Biohydrogen_GEMs_iMeta): Nucleotides
Organism: an organism or community that the file does not name
4 reactions and 3 genes.
The model file names no subsystems; reactions are grouped by the subsystem or pathway that their identifiers have in BiGG, VMH, KEGG or MetaCyc, so a group may be only a fragment of its pathway.

1. Adenylate kinase (d form) (ADKd)
   DAMP + DATP ⇌ 2 DADP  (cytosol)
   Genes: ML_bin_16_GM002178

2. ADPglucose diphosphatase (ADPGLC), EC 3.6.1.13, 3.6.1.21, 3.6.1.9
   ADPglucose + H2O → AMP + D-Glucose 1-phosphate + 2 H+  (cytosol)

3. Nucleoside-diphosphate kinase (ATP dIDP) (NDPK10), EC 2.7.4.6
   ATP + DIDP; 2'-deoxyinosine-5'-diphosphate(3-) ⇌ ADP + DITP(4-)  (cytosol)
   Genes: ML_bin_16_GM000617

4. Sulfate adenylyltransferase (SADT), EC 2.7.7.4
   ATP + H+ + Sulfate → Adenosine 5'-phosphosulfate + Diphosphate  (cytosol)
   Genes: ML_bin_16_GM000446